A KEGG organism pathway
Organism: Sulfolobus acidocaldarius DSM 639 (Prokaryotes > Archaea > Thermoproteota > Sulfolobus)
Derived from the reference map by orthology, which does not show that the pathway is active here.

Genes:
* Saci_0192: XPD/Rad3 related DNA helicase [K10844; EC 5.6.2.3]
* Saci_0604: XPF/RAD1 repair endonuclease [K10848; EC 3.1.-.-]
* pcnB (Saci_0817): DNA polymerase sliding clamp B [K04802]
* pcnA (Saci_0826): DNA polymerase sliding clamp A [K04802]
* Saci_1280: DNA polymerase sliding clamp C [K04802]
* Saci_0788: thermostable DNA ligase [K10747; EC 6.5.1.1, 6.5.1.6, 6.5.1.7]

The pathway described above: Nucleotide excision repair - Sulfolobus acidocaldarius DSM 639
KEGG pathway sai03420
Class: Genetic Information Processing > Replication and repair
